One subsystem of 38347.3 (emmamglass/PATHGENN), a genome-scale metabolic model of Leptospira interrogans serovar Hardjo-prajitno: 3 reactions and 5 genes.
The model file names no subsystems; reactions are grouped by the subsystem or pathway that their identifiers have in BiGG, VMH, KEGG or MetaCyc, so a group may be only a fragment of its pathway.
Gene identifiers with a prefix, such as lil:LA_3999, appear to be sequence matches in KEGG and can belong to other species.

1. Cholesterol:oxygen oxidoreductase, EC 1.1.3.6
   Cholesterol + O2 -> Cholestenone + H2O2  (cytosol)
   Genes: lil:LA_3999 or lil:LA_4009 or lis:LIL_13291

2. Cholesterol:Nad+ 3-Oxidoreductase, EC 1.1.1.145, 5.3.3.1
   NAD + Cholesterol <-> NADH + H+ + Cholestenone  (cytosol)
   Genes: mhad:B586_07090

3. 3-Hydroxy-9,10-Secoandrosta-1,3,5(10)-Triene-9,17-Dione,Fmnh2:Oxygen Oxidoreductase, EC 1.14.14.12
   3-HSA + O2 + FMNH2 -> 3,4-Dihydroxy-9,10-secoandrosta-1,3,5(10)-triene-9,17-dione + H2O + FMN  (cytosol)
   Genes: fre:Franean1_6241

Genes: lil:LA_3999, lil:LA_4009, lis:LIL_13291, mhad:B586_07090, fre:Franean1_6241

Subsystem: Steroid degradation